A KEGG organism pathway
Organism: Leclercia sp. LSNIH1 (Prokaryotes > Bacteria > Enterobacteria > Leclercia)
Projected from a reference pathway through KEGG orthologs, so not all of it need apply to this organism.

[Reaction sequence 1]
Step 1: L-Valine <=> 3-Methyl-2-oxobutanoic acid. L-Valine + 2-Oxoglutarate <=> 3-Methyl-2-oxobutanoic acid + L-Glutamate (R01214, EC 2.6.1.42). Catalysed by branched-chain amino acid aminotransferase: C2U54_03920.
Step 2: 3-Methyl-2-oxobutanoic acid => 2-Dehydropantoate. 5,10-Methylenetetrahydrofolate + 3-Methyl-2-oxobutanoic acid + H2O <=> Tetrahydrofolate + 2-Dehydropantoate (R01226, EC 2.1.2.11). Catalysed by 3-methyl-2-oxobutanoate hydroxymethyltransferase: panB (C2U54_08955).
Step 3: 2-Dehydropantoate <=> (R)-Pantoate. (R)-Pantoate + NADP+ <=> 2-Dehydropantoate + NADPH + H+ (R02472, EC 1.1.1.169). Catalysed by 2-dehydropantoate 2-reductase: C2U54_09910.
Step 4: New starting compound: L-Aspartate => beta-Alanine. L-Aspartate <=> beta-Alanine + CO2 (R00489, EC 4.1.1.11). Catalysed by aspartate 1-decarboxylase: panD (C2U54_08945).
Step 5: (R)-Pantoate + beta-Alanine => Pantothenate. ATP + (R)-Pantoate + beta-Alanine <=> AMP + Diphosphate + Pantothenate (R02473, EC 6.3.2.1). Catalysed by pantoate--beta-alanine ligase: C2U54_08950.

[Reaction sequence 2]
Step 1: Pantothenate => D-4'-Phosphopantothenate. ATP + Pantothenate <=> ADP + D-4'-Phosphopantothenate (R03018, EC 2.7.1.33). Catalysed by type I pantothenate kinase: C2U54_05860.
Step 2: D-4'-Phosphopantothenate => (R)-4'-Phosphopantothenoyl-L-cysteine. CTP + D-4'-Phosphopantothenate + L-Cysteine <=> CMP + Diphosphate + (R)-4'-Phosphopantothenoyl-L-cysteine (R04231, EC 6.3.2.5). Catalysed by phosphopantothenoylcysteine decarboxylase / phosphopantothenate---cysteine ligase: coaBC (C2U54_05410).
Step 3: (R)-4'-Phosphopantothenoyl-L-cysteine => Pantetheine 4'-phosphate. (R)-4'-Phosphopantothenoyl-L-cysteine <=> Pantetheine 4'-phosphate + CO2 (R03269, EC 4.1.1.36). Catalysed by phosphopantothenoylcysteine decarboxylase / phosphopantothenate---cysteine ligase: coaBC.
Step 4: Pantetheine 4'-phosphate <=> Dephospho-CoA. ATP + Pantetheine 4'-phosphate <=> Diphosphate + Dephospho-CoA (R03035, EC 2.7.7.3). Catalysed by pantetheine-phosphate adenylyltransferase: C2U54_05435.
Step 5: Dephospho-CoA => CoA. ATP + Dephospho-CoA <=> ADP + CoA (R00130, EC 2.7.1.24). Catalysed by dephospho-CoA kinase: C2U54_08785.

[Further reactions]
3-Aminopropanal => beta-Alanine. 3-Aminopropanal + NAD+ + H2O <=> beta-Alanine + NADH + H+ (R00904, EC 1.2.1.3). Catalysed by aldehyde dehydrogenase (NAD+): C2U54_07720.
Pantetheine 4'-phosphate <=> Dephospho-CoA. Dephospho-CoA + H2O <=> Pantetheine 4'-phosphate + AMP (R03036, EC 3.6.1.9). Catalysed by nucleoside triphosphate diphosphatase: C2U54_23465.
CoA + Apo-[acyl-carrier protein] => Acyl-carrier protein + Adenosine 3',5'-bisphosphate. CoA + Apo-[acyl-carrier protein] <=> Adenosine 3',5'-bisphosphate + Acyl-carrier protein (R01625, EC 2.7.8.7, 2.7.8.-). Catalysed by holo-[acyl-carrier protein] synthase: acpS (C2U54_22285); enterobactin synthetase component D / holo-[acyl-carrier protein] synthase: C2U54_10610; 4'-phosphopantetheinyl transferase: C2U54_03360.
Acyl-carrier protein => Pantetheine 4'-phosphate + Apo-[acyl-carrier protein]. Acyl-carrier protein + H2O <=> Pantetheine 4'-phosphate + Apo-[acyl-carrier protein] (R01623, EC 3.1.4.14). Catalysed by acyl carrier protein phosphodiesterase: C2U54_09805.
Pyruvate => (S)-2-Acetolactate. (S)-2-Acetolactate + CO2 <=> 2 Pyruvate (R00226, EC 2.2.1.6). Catalysed by acetolactate synthase I/II/III large subunit: C2U54_00370, C2U54_03930, ilvB (C2U54_05015), C2U54_08665; acetolactate synthase I/III small subunit: C2U54_05020, C2U54_08670; acetolactate synthase II small subunit: C2U54_03925.
(S)-2-Acetolactate => (R)-2,3-Dihydroxy-3-methylbutanoate. (R)-2,3-Dihydroxy-3-methylbutanoate + NADP+ <=> (S)-2-Acetolactate + NADPH + H+ (R04439, EC 1.1.1.86). Catalysed by ketol-acid reductoisomerase: C2U54_03900.
(R)-2,3-Dihydroxy-3-methylbutanoate => 3-Methyl-2-oxobutanoic acid. (R)-2,3-Dihydroxy-3-methylbutanoate <=> 3-Methyl-2-oxobutanoic acid + H2O (R04441, EC 4.2.1.9). Catalysed by dihydroxy-acid dehydratase: C2U54_03915.
3-Ureidopropionate => beta-Alanine. 3-Ureidopropionate + H2O <=> beta-Alanine + CO2 + Ammonia (R00905, EC 3.5.1.6). Catalysed by beta-ureidopropionase / N-carbamoyl-L-amino-acid hydrolase: C2U54_16575.
Pantetheine => Pantetheine 4'-phosphate. ATP + Pantetheine <=> ADP + Pantetheine 4'-phosphate (R02971, EC 2.7.1.33). Catalysed by type I pantothenate kinase: C2U54_05860.
N-((R)-Pantothenoyl)-L-cysteine => (R)-4'-Phosphopantothenoyl-L-cysteine. ATP + N-((R)-Pantothenoyl)-L-cysteine <=> ADP + (R)-4'-Phosphopantothenoyl-L-cysteine (R04391, EC 2.7.1.33). Catalysed by type I pantothenate kinase: C2U54_05860.

This pathway is Pantothenate and CoA biosynthesis - Leclercia sp. LSNIH1.
KEGG pathway lei00770
Class: Metabolism > Metabolism of cofactors and vitamins

[Modules complete in this genome]
Valine/isoleucine biosynthesis, pyruvate => valine / 2-oxobutanoate => isoleucine (M00019)
Pantothenate biosynthesis, valine/L-aspartate => pantothenate (M00119)
Coenzyme A biosynthesis, pantothenate => CoA (M00120)
